Arginine and proline metabolism in Escherichia coli 1827 70
Subsystem of AGORA2 Escherichia coli 1827 70, a genome-scale metabolic model of Escherichia coli 1827 70, version 2.01. It holds 43 reactions and 58 genes.

reaction | equation | compartment | EC | gene rule | PMID
1-Pyrroline-4-hydroxy-2-carboxylate aminohydrolase (decyclizing) | 1-Pyrroline-4-hydroxy-2-carboxylate + H2O + H+ <-> 2,5-Dioxopentanoate + Ammonium | cytosol | 3.5.4.22 | EC182770_RS05070 | -
5-deoxyadenosine nuclosidase | 5-Deoxyadenosine + H2O -> 5-deoxyribose + Adenine | cytosol | - | - | -
Trans-aconitate methyltransferase | trans-Aconitate + S-Adenosyl-L-methionine -> E-3-carboxy-2-pentenedioate 6-methyl ester + S-Adenosyl-L-homocysteine | cytosol | 2.1.1.144 | EC182770_RS11500 or WP_001286597.1 | -
S-Adenosyl-L-methionine:[myelin-basic-protein]-arginine N-omega methyltransferase | S-Adenosyl-L-methionine + [Myeline basic protein] L-arginine <-> S-Adenosyl-L-homocysteine + H+ + [Myeline basic protein] N(omega)-methyl-L-arginine | cytosol | - | WP_000095995.1 | -
acetylornithine transaminase | N(2)-acetyl-L-ornithine + 2-Oxoglutarate <-> 2-acetamido-5-oxopentanoate + L-glutamate | cytosol | 2.6.1.11 | 670888.3.2257_7.peg | -
glutamate 5-kinase | ATP + L-glutamate -> ADP + L-Glutamate 5-phosphate | cytosol | 2.7.2.11 | 670888.3.854.peg | -
Glutamate-5-semialdehyde dehydrogenase, reversible | L-Glutamate 5-phosphate + H+ + NADPH <-> L-Glutamate 5-semialdehyde + NADP+ + phosphate | cytosol | 1.2.1.41 | 670888.3.855.peg | -
ornithine transacetylase | N(2)-acetyl-L-ornithine + L-glutamate <-> N-acetyl-L-glutamate(2-) + Ornithine | cytosol | 2.3.1.35 | 670888.3.2258_17.peg | -
acetylglutamate kinase | N-acetyl-L-glutamate(2-) + ATP -> N-acetyl-L-gamma-glutamyl phosphate(3-) + ADP | cytosol | 2.7.2.8 | - | -
L-Arginine:glycine amidinotransferase | 4-Aminobutanoate + L-arginine <-> 4-Guanidinobutanoate + Ornithine | cytosol | - | EC182770_RS07140 or EC182770_RS02985 or EC182770_RS11755 | -
4-Guanidinobutanoate amidinohydrolase | 4-Guanidinobutanoate + H2O <-> 4-Aminobutanoate + Urea | cytosol | - | EC182770_RS04675 or WP_001301240.1 | -
Adenosylmethionine Decarboxylase | S-Adenosyl-L-methionine + H+ -> S-Adenosylmethioninamine + CO2 | cytosol | 4.1.1.50 | EC182770_RS03555 | -
allophanate hydrolase | Allophanate + H2O + 3 H+ -> 2 CO2 + 2 Ammonium | cytosol | 3.5.1.54 | EC182770_RS06515 and EC182770_RS06510 | -
amidase | 4-Guanidinobutanamide + H2O -> 4-Guanidinobutanoate + Ammonium | cytosol | 3.5.1.4 | EC182770_RS04235 | -
amidase | H2O + 2-Phenylacetamide -> Ammonium + phenylacetate | cytosol | 3.5.1.4 | EC182770_RS04235 | -
amidase | Acetamide + H2O -> Acetate + Ammonium | cytosol | 3.5.1.4 | EC182770_RS04235 | -
amidase | Acrylamide + H2O -> acrylate + Ammonium | cytosol | 3.5.1.4 | EC182770_RS04235 | -
arginine decarboxylase | L-arginine + H+ -> agmatinium(2+) + CO2 | cytosol | 4.1.1.19 | EC182770_RS23860 or EC182770_RS17320 or (WP_000978651.1 or WP_001295380.1) | -
agmatinase | agmatinium(2+) + H2O -> Putrescine + Urea | cytosol | 3.5.3.11 | WP_000105566.1 or EC182770_RS17325 | -
Spermidine:putrescine 4-aminobutyltransferase | Putrescine + Spermidine <-> trimethylenediaminium + Homospermidine | cytosol | - | WP_001295694.1 or EC182770_RS11790 | -
Putrescine:putrescine 4-aminobutyltransferase (ammonia-forming) | 2 Putrescine <-> Homospermidine + Ammonium | cytosol | - | EC182770_RS11790 or WP_001295694.1 | -
Putrescine Transaminase | 2-Oxoglutarate + Putrescine -> 4-Aminobutanal + L-glutamate | cytosol | 2.6.1.29 | EC182770_RS16515 or WP_094188290.1 | -
Arginine racemase | L-arginine <-> D-arginine | cytosol | - | EC182770_RS12275 or EC182770_RS20350 | -
Arginine succinyltransferase | L-arginine + Succinyl-CoA -> CoA + H+ + N2-Succinyl-L-arginine | cytosol | 2.3.1.109 | EC182770_RS01310 or WP_000989419.1 | -
Succinylarginine dihydrolase | 2 H2O + 2 H+ + N2-Succinyl-L-arginine -> CO2 + 2 Ammonium + N2-Succinyl-L-ornithine | cytosol | 2.6.1.69 | WP_000994971.1 or EC182770_RS01300 | -
Succinylornithine transaminase | 2-Oxoglutarate + N2-Succinyl-L-ornithine -> L-glutamate + N2-Succinyl-L-glutamate 5-semialdehyde | cytosol | 2.6.1.81 | EC182770_RS01315 | -
Succinylglutamic semialdehyde dehydrogenase | H2O + NAD+ + N2-Succinyl-L-glutamate 5-semialdehyde -> 2 H+ + NADH + N2-Succinyl-L-glutamate | cytosol | 1.2.1.71 | EC182770_RS01305 | -
Succinylglutamate desuccinylase | H2O + N2-Succinyl-L-glutamate -> L-glutamate + Succinate | cytosol | 3.5.1.96 | (EC182770_RS01295 or WP_094188265.1) or (EC182770_RS01295 or WP_094188265.1) | -
Carbamate kinase | ATP + CO2 + Ammonium -> ADP + Carbamoyl phosphate + 2 H+ | cytosol | - | EC182770_RS05615 or WP_000855388.1 or WP_000661667.1 or EC182770_RS04610 | -
N-acetylornithine carbamoyltransferase | N(2)-acetyl-L-ornithine + Carbamoyl phosphate -> N-Acetyl-L-citrulline + phosphate | cytosol | 2.1.3.9 | EC182770_RS17335 or WP_000087280.1 or WP_000098614.1 or EC182770_RS19845 | -
L-Erythro-4-Hydroxyglutamate:2-Oxoglutarate Aminotransferase | 2-Oxoglutarate + erythro-4-hydroxy-L-glutamate(1-) -> 4-hydroxy-2-oxoglutarate(2-) + L-glutamate | cytosol | 2.6.1.1 | WP_000462687.1 or EC182770_RS07945 | -
2-dehydro-3-deoxy-phosphogluconate aldolase | 4-hydroxy-2-oxoglutarate(2-) <-> glyoxylate + Pyruvate | cytosol | 4.1.2.14 | (EC182770_RS01895 and EC182770_RS01895) or EC182770_RS01895 | -
gamma-glutamyl-gamma aminobutyric acid dehydrogenase | gamma-glutamyl-gamma-butyraldehyde + H2O + NADP+ <-> gamma-glutamyl-gamma aminobutyric acid + 2 H+ + NADPH | cytosol | 1.2.1.- | EC182770_RS10300 or (WP_000799956.1 or EC182770_RS14570) | -
Gamma-glutamyl-gamma aminobutyric acid dehydrogenase, NAD | gamma-glutamyl-gamma-butyraldehyde + H2O + NAD+ <-> gamma-glutamyl-gamma aminobutyric acid + 2 H+ + NADH | cytosol | 1.2.1.- | EC182770_RS10300 or (EC182770_RS14570 or WP_000799956.1) | -
methylthioadenosine nucleosidase | 5-Methylthioadenosine + H2O -> 5-Methylthio-D-ribose + Adenine | cytosol | 3.2.2.16 | EC182770_RS03765 and EC182770_RS03765 | -
L-ProlineNADP+ 5-oxidoreductase | NADP+ + L-proline <-> 1-Pyrroline-5-carboxylate + 2 H+ + NADPH | cytosol | 1.5.1.2 | EC182770_RS04920 or WP_001295331.1 | -
L-ProlineNAD+ 5-Oxidoreductase | NAD+ + L-proline -> 1-Pyrroline-5-carboxylate + 2 H+ + NADH | cytosol | 1.5.1.2, 1.5.99.8 | EC182770_RS04920 or WP_001295331.1 | -
Proline Dehydrogenase | FAD + L-proline -> 1-Pyrroline-5-carboxylate + FADH2 + H+ | cytosol | 1.5.-.-, 1.5.99.8 | EC182770_RS08400 | -
Proline dehydrogenase (trans-4-Hydroxy-L-proline) | trans-4-hydroxy-L-proline + FAD <-> L-1-Pyrroline-3-hydroxy-5-carboxylate + FADH2 + H+ | cytosol | 1.5.99.8 | EC182770_RS08400 | -
Glutathionylspermidine amidase | Glutathionylspermidine + H2O -> Reduced glutathione + Spermidine | cytosol | 3.5.1.78 | EC182770_RS16960 | -
Glutathionylspermidine synthetase | ATP + Reduced glutathione + Spermidine -> ADP + Glutathionylspermidine + H+ + phosphate | cytosol | 6.3.1.8 | EC182770_RS16960 | -
Spermidine acetyltransferase | Acetyl-CoA + Spermidine -> N(1)-acetylspermidinium(2+) + CoA + H+ | cytosol | 2.3.1.57 | EC182770_RS00410 or WP_001138581.1 | -
Spermidine acetyltransferase (N8) | Acetyl-CoA + Spermidine -> CoA + H+ + N(8)-acetylspermidinium(2+) | cytosol | 2.3.1.57, 2.6.1.29 | WP_001138581.1 or EC182770_RS00410 | -

Genes: EC182770_RS05070, EC182770_RS04675, WP_001301240.1, EC182770_RS17335, WP_000087280.1, WP_000098614.1, EC182770_RS19845, EC182770_RS11500, WP_001286597.1, 670888.3.2257_7.peg, EC182770_RS03555, WP_000105566.1, EC182770_RS17325, EC182770_RS06515, EC182770_RS06510, EC182770_RS04235, EC182770_RS07140, EC182770_RS02985, EC182770_RS11755, EC182770_RS23860, EC182770_RS17320, WP_000978651.1, WP_001295380.1, EC182770_RS12275, EC182770_RS20350, EC182770_RS01310, WP_000989419.1, EC182770_RS05615, WP_000855388.1, WP_000661667.1, EC182770_RS04610, EC182770_RS01895, WP_000462687.1, EC182770_RS07945, 670888.3.855.peg, EC182770_RS10300, WP_000799956.1, EC182770_RS14570, 670888.3.854.peg, EC182770_RS16960, WP_000095995.1, EC182770_RS03765, 670888.3.2258_17.peg, EC182770_RS04920, WP_001295331.1, EC182770_RS08400, WP_001295694.1, EC182770_RS11790, EC182770_RS16515, WP_094188290.1, WP_000994971.1, EC182770_RS01300, EC182770_RS01295, WP_094188265.1, EC182770_RS01305, EC182770_RS01315, EC182770_RS00410, WP_001138581.1